AGORA2 Escherichia coli DEC14A, a genome-scale metabolic model of Escherichia coli DEC14A: subsystems with one or two reactions

Zeatin biosynthesis
1. 2-Isopentenyl-diphosphate:ATP delta2-isopentenyltransferase (2IPDPIPT)
   ATP + Dimethylallyl diphosphate + H+ <-> Isopentenyladenosine-5-triphosphate + Diphosphate  (cytosol)
   Genes: WP_000764731.1 or BE34_RS06545
2. 2-Isopentenyl-diphosphate:ADP delta2-isopentenyltransferase (IPDPIPT)
   ADP + Dimethylallyl diphosphate + H+ <-> Isopnetenyladenosine-5-diphosphate + Diphosphate  (cytosol)
   Genes: WP_000764731.1 or BE34_RS06545

Toluene degradation
1. (3S)-3-Hydroxyacyl-CoA:NAD+ oxidoreductase (3HACOAOR)
   (Hydroxymethylphenyl)succinyl-CoA + NAD+ <-> Benzoylsuccinyl-CoA + H+ + NADH  (cytosol)
   Genes: BE34_RS10655 or BE34_RS15080 or BE34_RS03480
2. 4-Carboxymethyl-4-methylbut-2-en-1,4-olide methylmutase (CMMBMM)
   4-Methylmuconolactone <-> 3-Methylmuconolactone  (cytosol)
   Genes: WP_001295318.1

Carbon fixation pathways in prokaryotes
1. 3-Hydroxypropionyl-CoA hydro-lyase (3HPCOAHL)
   3-hydroxypropanoyl-CoA(4-) <-> H2O + acryloyl-CoA(4-)  (cytosol)
   Genes: (BE34_RS10655 or BE34_RS03480) or (WP_001069467.1 or BE34_RS13190)

Glycine, serine and threonine metabolism
1. 2-Aminobut-2-enoate aminohydrolase (spontaneous) (ABAH)
   2-Aminobut-2-enoate + H2O <-> 2-Oxobutanoate + Ammonium  (cytosol)
   Genes: BE34_RS12820

Ether lipid metabolism
1. Acyl-CoA:1-O-alk-1-enyl-glycero-3-phosphocholine 2-O-acyltransferase (AGPCAT)
   Acyl coenzyme A + 1-Alkenylglycerophosphocholine <-> Choline plasmalogen + CoA + H+  (cytosol)
   Genes: WP_001213855.1

Atrazine degradation
1. biuret amidohydrolase (BUAMDH)
   Biuret + H2O <-> Allophanate + Ammonium  (cytosol)
   Genes: WP_000114984.1 or BE34_RS06010
2. Biuret amidohydrolase (BURTADH)
   Biuret + H2O + H+ <-> CO2 + Ammonium + Urea  (cytosol)
   Genes: BE34_RS06010 or WP_000114984.1

Transport, extracellular
1. Benzamide diffusion extracellular to periplasm (BZAMtex)
   Benzamide [extracellular space] <-> Benzamide [periplasm]

C5-branched dibasic acid metabolism
1. (3S)-citryl-CoA oxaloacetate-lyase (acetyl-CoA-forming) (CCOAOAAL)
   (3S)-Citryl-CoA <-> Acetyl-CoA + H+ + Oxaloacetate  (cytosol)
   Genes: BE34_RS16745 or WP_000478712.1

Oxidative phosphorylation
1. Cytochrome c peroxidase (CCP), EC 1.11.1.5
   2 Ferrocytochrome C + Hydrogen peroxide + 2 H+ -> 2 Ferricytochrome c + 2 H2O  (cytosol)
   Genes: WP_000784821.1
2. Inorganic Diphosphatase (PPA), EC 3.6.1.1
   H2O + Diphosphate -> H+ + 2 phosphate  (cytosol)
   Genes: WP_000055072.1 or BE34_RS01295

Steroid metabolism
1. 3alpha,7alpha,24-trihydroxy-5beta-cholestanoyl-CoA oxidoreductase (NAD) (CE5166OR)
   25(S)-trihydroxycoprostanoyl-CoA + NAD+ <-> 3a,7a-Dihydroxy-5b-24-oxocholestanoyl-CoA + H+ + NADH  (cytosol)
   Genes: BE34_RS10655 or BE34_RS15080 or BE34_RS03480
2. 11-Deoxycorticosterone ketol-isomerase (DOCTNKI)
   11-deoxycorticosterone <-> 20-Hydroxy-3-oxopregn-4-en-21-al  (cytosol)
   Genes: BE34_RS08650 or WP_000724145.1

Biosynthesis of siderophore group nonribosomal peptides
1. isochorismatase (ICHORT), EC 3.3.2.1
   H2O + Isochorismate -> 2,3-Dihydro-2,3-dihydroxybenzoate + Pyruvate  (cytosol)
   Genes: BE34_RS19330
2. 2,3-dihydro-2,3-dihydroxybenzoate dehydrogenase (DHBD), EC 1.3.1.28
   2,3-Dihydro-2,3-dihydroxybenzoate + NAD+ <-> 2,3-Dihydroxybenzoate + H+ + NADH  (cytosol)
   Genes: BE34_RS19325

Polyketide sugar unit biosynthesis
1. CDP-4-dehydro-3,6-dideoxy-D-glucose:NAD+ 3-oxydoreductase (DHDDOGOR)
   CDP-4-dehydro-3-6-dideoxy-D-glucose + H2O + NAD+ <-> CDP-4-dehydro-6-deoxy-D-glucose + H+ + NADH  (cytosol)
   Genes: WP_000643317.1
2. CDP-4-dehydro-3,6-dideoxy-D-glucose:NADP+ 3-oxydoreductase (DHDGOR)
   CDP-4-dehydro-3-6-dideoxy-D-glucose + H2O + NADP+ <-> CDP-4-dehydro-6-deoxy-D-glucose + H+ + NADPH  (cytosol)
   Genes: WP_000643317.1

Nicotine degradation
1. 2,3-Dimethylmalate pyruvate-lyase (DMMPL)
   2,3-Dimethylmalate <-> Propionate + Pyruvate  (cytosol)
   Genes: WP_000639996.1

Primary amine metabolism
1. NADH:trimethylamine-N-oxide oxidoreductase, irreversible (FTMAORi)
   FAD + H2O + trimethylamine -> FADH2 + H+ + Trimethylamine N-oxide  (cytosol)
   Genes: BE34_RS17185 or BE34_RS13030
2. NADH:trimethylamine-N-oxide oxidorductase, irreversible (NTMAORi)
   2 H+ + NADH + Trimethylamine N-oxide -> H2O + NAD+ + trimethylamine  (cytosol)
   Genes: BE34_RS17185 or BE34_RS13030

Diterpenoid biosynthesis
1. (Gibberellin-9),2-oxoglutarate:oxygen oxidoreductase (3beta-hydroxylating) (G92OGLUOR)
   2-Oxoglutarate + Gibberellin A9 + O2 <-> CO2 + Gibberellin A4 + Succinate  (cytosol)
   Genes: WP_000004044.1
2. (Gibberellin-20),2-oxoglutarate:oxygen oxidoreductase (3beta-hydroxylating) (GOGOR)
   2-Oxoglutarate + Gibberellin 20 + O2 -> CO2 + Gibberellin 1 + Succinate  (cytosol)
   Genes: WP_000004044.1

Heparan sulfate degradation
1. B-galactosidase (Lactulose) (GALASE_LACTL)
   H2O + Lactulose -> D-Fructose + D-Galactose  (cytosol)
   Genes: 868201.3.3321_12.peg or 868201.3.334_12.peg

tRNA Charging
1. glutamyl-tRNA reductase (GLUTRR), EC 1.2.1.70
   L-Glutamyl-tRNA(Glu) + H+ + NADPH -> L-Glutamate 1-semialdehyde + NADP+ + tRNA (Glu)  (cytosol)
   Genes: WP_000173200.1 or BE34_RS16305
2. Glutamyl-tRNA synthetase (GLUTRS), EC 6.1.1.17
   ATP + L-glutamate + tRNA (Glu) -> AMP + L-Glutamyl-tRNA(Glu) + Diphosphate  (cytosol)
   Genes: BE34_RS10445

Glycosphingolipid metabolism
1. Beta-Galactosidase (HMR_0819), EC 3.2.1.23
   gibberellin A1(1-) + H2O -> GA2 + D-Galactose  (cytosol)
   Genes: BE34_RS20400

Arachidonic acid metabolism
1. Glutathione Peroxidase (HMR_0960), EC 1.11.1.9
   5(S)-HPETE(1-) + 2 Reduced glutathione -> 5(S)-HETE + Oxidized glutathione + H2O  (cytosol)
   Genes: WP_001154187.1 or BE34_RS13840

Taurine and hypotaurine metabolism
1. 3-Sulfoalanine Carboxy-Lyase (LCYSTCBOXL), EC 4.1.1.15, 4.1.1.29
   L-cysteate(1-) + H+ -> CO2 + Taurine  (cytosol)
   Genes: WP_000978622.1 or WP_001295380.1
2. L-arginine:taurine amidinotransferase (TAUAT)
   L-arginine + Taurine <-> Ornithine + Taurocyamine  (cytosol)
   Genes: BE34_RS21935 or WP_000130182.1 or BE34_RS18230 or BE34_RS03985 or BE34_RS10170

Histone phosphorylation
1. [Protein]-L-serine epimerase (LSERE)
   Protein serine <-> [Protein]-D-serine  (cytosol)
   Genes: BE34_RS04095 or WP_000201827.1
2. ATP:protein-L-histidine N(pi)-phosphotransferase (PHPT)
   ATP + Protein histidine -> ADP + H+ + Protein N-pros-phosphohistidine  (cytosol)
   Genes: WP_000095707.1 or BE34_RS06845 or BE34_RS10875

Limonene and pinene degradation
1. cis-2-Methyl-5-isopropylhexa-2,5-dienal dehydrogenase (MIPHDDH)
   cis-2-Methyl-5-isopropylhexa-2,5-dienal + H2O + NAD+ <-> cis-2-Methyl-5-isopropylhexa-2,5-dienoic acid + 2 H+ + NADH  (cytosol)
   Genes: WP_001289162.1 or BE34_RS05355 or WP_000799956.1
2. trans-2-Methyl-5-isopropylhexa-2,5-dienal dehydrogenase (TMIPHDH)
   H2O + NAD+ + trans-2-Methyl-5-isopropylhexa-2,5-dienal <-> 2 H+ + NADH + trans-2-Methyl-5-isopropylhexa-2,5-dienoic acid  (cytosol)
   Genes: BE34_RS05355 or WP_001289162.1 or WP_000799956.1

Naphthalene degradation
1. Spore photoproduct lyase (EC 4.1.99.-) (NP2MSUCCS)
   2-Methylnaphthalene + Fumarate -> Naphthyl-2-methyl-succinic acid  (cytosol)
   Genes: WP_001076997.1
2. Acetyl-CoA:acetoacetyl-CoA transferase, alpha subunit (EC 2.8.3.8) (SNCOAT), EC 2.8.3.-
   Naphthyl-2-methyl-succinic acid + Succinyl-CoA <-> Naphthyl-2-methyl-succinyl-CoA + Succinate  (cytosol)
   Genes: BE34_RS13925 and BE34_RS13925

D-Arginine and D-ornithine metabolism
1. Ornithine racemase (ORNR)
   Ornithine <-> D-ornithinium(1+)  (cytosol)
   Genes: BE34_RS03480 or BE34_RS10655

Cyanoamino acid metabolism
1. (Z)-phenylacetaldehyde-oxime hydro-lyase (PACALDOHL)
   (Z)-Phenylacetaldehyde oxime <-> Benzyl cyanide + H2O  (cytosol)
   Genes: WP_000197840.1 or BE34_RS02145 or BE34_RS16410

CoA catabolism
1. (R)-Pantetheine Amidohydrolase (PNTEH), EC 3.5.1.92
   H2O + pantetheine -> cysteaminium + (R)-Pantothenate  (cytosol)
   Genes: WP_000368492.1 or BE34_RS13685
2. ATP:Pantothenate 4-Phosphotransferase (r0679), EC 2.7.1.33
   N-[(R)-pantothenoyl]-L-cysteinate + ATP <-> N-((R)-4-Phosphopantothenoyl)-L-cysteine + ADP + H+  (cytosol)
   Genes: BE34_RS02550

Lipoate metabolism
1. RE1944 (RE1944C), EC 2.3.1.65
   ATP + Lipoate <-> lipoyl-AMP(1-) + Diphosphate  (cytosol)
   Genes: BE34_RS00330 or BE34_RS00335

Carbon fixation in photosynthetic organisms
1. Sedoheptulose 1,7-bisphosphate 1-phosphohydrolase (S17BPH)
   H2O + Sedoheptulose 1,7-bisphosphate -> phosphate + Sedoheptulose 7-phosphate  (cytosol)
   Genes: BE34_RS12085

Isoquinoline alkaloid biosynthesis
1. S-Adenosyl-L-methionine:unsaturated-phospholipid methyltransferase (SALMMT)
   S-Adenosyl-L-methionine + Phospholipid olefinic fatty acid <-> S-Adenosyl-L-homocysteine + H+ + Phospholipid methylene fatty acid  (cytosol)
   Genes: BE34_RS03430

Selenoamino acid metabolism
1. Selenophosphate Synthase (SELNPS), EC 2.7.9.3
   ATP + H2O + Selenide -> AMP + phosphate + Selenophosphate  (cytosol)
   Genes: BE34_RS13595 or (WP_001299203.1 or WP_000371934.1)

Bile acid synthesis
1. Alcohol Dehydrogenase Bile Acid Biosynthesis (r0739)
   NAD+ + 5beta-cholestane-3alpha,7alpha,26-triol <-> H+ + NADH + 3alpha,7alpha-dihydroxy-5beta-cholestan-26-al  (cytosol)
   Genes: BE34_RS03635 or BE34_RS20475 or BE34_RS04560 or BE34_RS01095 or BE34_RS16160 or WP_001349988.1 or WP_000855625.1 or WP_000737327.1